AGORA 1.03 Bacillus thermoamylovorans: Miscellaneous
Organism: Bacillus thermoamylovorans
3 reactions and 2 genes.

- CO2 + H2O <-> H+ + Bicarbonate in the cytosol. Carboxylic Acid Dissociation, no gene assigned.
- H2O + triphosphate(5-) -> H+ + phosphate + Diphosphate in the cytosol. Inorganic Triphosphatase (EC 3.6.1.25), no gene assigned.
- Hydrogen peroxide + methanol -> formaldehyde + 2 H2O in the cytosol. Peroxidase (Multiple Substrates) (EC 1.11.1.21, 1.11.1.6, 1.11.1.7), encoded by g.239847.CDS.1289 or g.239847.CDS.3022.

Genes: g.239847.CDS.1289, g.239847.CDS.3022